One subsystem of C__beijerinckii__iCM926 (wbryant/incognito), a genome-scale metabolic model of an organism or community that the file does not name: 10 reactions and 11 genes.

- 2obut + hethmpp <-> 2ahbut + thmpp in the cytoplasm. AHBPL, encoded by Cbei_2730 or Cbei_2868 or Cbei_2647 or Cbei_0212.
- 2ahbut + h -> 3h3mop in the cytoplasm. AHBNOOR, encoded by Cbei_0218.
- 23dhmp + nadp <-> 3h3mop + nadph in the cytoplasm. DMPOR, encoded by Cbei_0218.
- alac-S + h -> 3h3mob in the cytoplasm. ALMM, encoded by Cbei_0218.
- 23dhmb + nadp <-> 3h3mob + nadph in the cytoplasm. DHMBDH, encoded by Cbei_0218.
- 23dhmp -> 3mop + h2o in the cytoplasm. Dihydroxy-acid dehydratase (2,3-dihydroxy-3-methylpentanoate) (EC 4.2.1.9), encoded by Cbei_4127 or Cbei_4095 or Cbei_1510.
- 3c2hmp + nad <-> 3c4mop + h + nadh in the cytoplasm. 3-isopropylmalate dehydrogenase (EC 1.1.1.85), encoded by Cbei_0216.
- 3c4mop + h -> 4mop + co2 in the cytoplasm. 2-Oxo-4-methyl-3-carboxypentanoate decarboxylation (EC 1.1.1.85), no gene assigned.
- 3c2hmp <-> 2ippm + h2o in the cytoplasm. 3-isopropylmalate dehydratase (EC 4.2.1.33), encoded by Cbei_0214 or Cbei_0215.
- 2ippm + h2o <-> 3c3hmp in the cytoplasm. 2-isopropylmalate hydratase (EC 4.2.1.33), encoded by Cbei_0214 or Cbei_0215.

Subsystem: Valine, leucine and isoleucine biosynthesis